Prevotella_melaninogenica_ATCC_25845_SEED_model (Waschina/gapseqEval): Pentose phosphate pathway
Organism: Prevotella melaninogenica ATCC 25845
7 reactions and 7 genes.
The model file names no subsystems; reactions are grouped by the subsystem or pathway that their identifiers have in BiGG, VMH, KEGG or MetaCyc, so a group may be only a fragment of its pathway.

- ATP + Glycerate <=> ADP + H+ + 2-Phospho-D-glycerate in the cytosol_0. ATP R glycerate 2 phosphotransferase (EC 2.7.1.-, 2.7.1.165, 2.7.1.31), encoded by fig|553174.6.peg.1299.
- deoxyribose-5-phosphate <=> Acetaldehyde + Glyceraldehyde3-phosphate in the cytosol_0. 2 deoxy D ribose 5 phosphate acetaldehyde lyase D glyceraldehyde 3 phosphate forming (EC 4.1.2.4), encoded by fig|553174.6.peg.39.
- Glyceraldehyde3-phosphate + Sedoheptulose7-phosphate <=> ribose-5-phosphate + D-Xylulose5-phosphate in the cytosol_0. Sedoheptulose 7 phosphate D glyceraldehyde 3 phosphate glycolaldehyde transferase (EC 2.2.1.1), encoded by fig|553174.6.peg.1449.
- ATP + ribose-5-phosphate <=> AMP + H+ + PRPP in the cytosol_0. ATP D ribose 5 phosphate diphosphotransferase (EC 2.7.6.1), encoded by fig|553174.6.peg.1670.
- Ribose 1-phosphate <=> ribose-5-phosphate in the cytosol_0. D-Ribose 1,5-phosphomutase (EC 5.4.2.2, 5.4.2.7), encoded by fig|553174.6.peg.1031.
- ribose-5-phosphate => D-Ribulose5-phosphate in the cytosol_0. D ribose 5 phosphate aldose ketose isomerase (EC 5.3.1.6), encoded by unknown gene.
- D-Ribulose5-phosphate <=> D-Xylulose5-phosphate in the cytosol_0. D-Ribulose-5-phosphate 3-epimerase (EC 5.1.3.1), encoded by fig|553174.6.peg.908 or fig|553174.6.peg.1638.

Genes: fig|553174.6.peg.908, fig|553174.6.peg.1638, fig|553174.6.peg.1299, fig|553174.6.peg.39, fig|553174.6.peg.1670, fig|553174.6.peg.1449, fig|553174.6.peg.1031